model (mjenior/Klebsiella_2021): genome-scale metabolic model of Klebsiella pneumoniae subsp. pneumoniae MGH 78578
File model.sbml in the GitHub repository mjenior/Klebsiella_2021.

The model has 384 reactions, 354 metabolites and 328 genes. Metabolites by compartment: cytosol 257, periplasm 58, extracellular space 39.
The model file names no subsystems; reactions are grouped by the subsystem or pathway that their identifiers have in BiGG, VMH, KEGG or MetaCyc, so a group may be only a fragment of its pathway.

Subsystems (reactions, genes):
- Cell Envelope Biosynthesis: 68, 31
- Transport, Inner Membrane: 52, 45
- Nucleotide Salvage Pathway: 37, 30
- Exchange and demand reactions: 37, 0
- Transport, Outer Membrane Porin: 34, 7
- Glycerophospholipid metabolism: 31, 12
- Alternate Carbon Metabolism: 14, 19
- Lipopolysaccharide Biosynthesis / Recycling: 14, 13
- Threonine and Lysine Metabolism: 11, 13
- Glycolysis / Gluconeogenesis: 11, 20
- Citric Acid Cycle: 8, 16
- Pyruvate metabolism: 6, 19
- Alanine and Aspartate Metabolism: 6, 6
- Valine, leucine, and isoleucine metabolism: 5, 10
- Transport, Outer Membrane: 5, 1
- Membrane Lipid Metabolism: 5, 9
- Purine and Pyrimidine Biosynthesis: 5, 5
- Oxidative Phosphorylation: 5, 30
- Pentose phosphate pathway: 5, 7
- Arginine and proline metabolism: 4, 4
- Glutamate metabolism: 3, 4
- Inorganic Ion Transport and Metabolism: 3, 3
- Biomass and maintenance functions: 2, 0
- Glycine and Serine Metabolism: 2, 3
- Murein Biosynthesis: 2, 5
- Cofactor and Prosthetic Group Biosynthesis: 1, 2
- Reactions with no subsystem: 1, 3
- Folate Metabolism: 1, 4
- Butanoate metabolism: 1, 2
- Anaplerotic Reactions: 1, 1
- Transport: 1, 6
- Histidine metabolism: 1, 1
- C4 photosynthetic carbon assimilation cycle, NAD-ME type: 1, 0
- glycerol degradation I: 1, 0

Biomass reaction Biomass: 0.007 ADP-L-glycero-D-manno-heptose [cytosol] + 0.621 L-Alanine [cytosol] + 0.306 L-Arginine [cytosol] + 0.204 L-Asparagine [cytosol] + 0.31 L-Aspartate [cytosol] + 71.785 ATP C10H12N5O13P3 [cytosol] + 0.0013 Cardiolipin (tetrahexadecanoyl, n-C16:0) [periplasm] + 0.0004 Cardiolipin (tetrahexadec-9-enoyl, n-C16:1) [periplasm] + 0.0002 Cardiolipin (tetraoctadec-11-enoyl, n-C18:1) [periplasm] + 0.117 CTP C9H12N3O14P3 [cytosol] + 0.078 L-Cysteine [cytosol] + 0.017 DATP C10H12N5O12P3 [cytosol] + 0.022 DCTP C9H12N3O13P3 [cytosol] + 0.022 DGTP C10H12N5O13P3 [cytosol] + 0.142 DTDP-L-rhamnose [cytosol] + 0.017 DTTP C10H13N2O14P3 [cytosol] + 0.011 D-Glucosamine 6-phosphate [cytosol] + 0.251 L-Glutamine [cytosol] + 0.304 L-Glutamate [cytosol] + 0.539 Glycine [cytosol] + 0.124 GTP C10H12N5O14P3 [cytosol] + 66.5191 H2O [cytosol] + 0.089 L-Histidine [cytosol] + 0.199 L-Isoleucine [cytosol] + 0.005 3-Deoxy-D-manno-2-octulosonate [cytosol] + 0.383 L-Leucine [cytosol] + 0.0204 2,3,2'3'-Tetrakis(beta-hydroxymyristoyl)-D-glucosaminyl-1,6-beta-D-glucosamine 1,4'-bisphosphate [cytosol] + 0.239 L-Lysine [cytosol] + 0.053 D-Mannose 1-phosphate [cytosol] + 0.095 L-Methionine [cytosol] + 0.011 Two disacharide linked murein units, pentapeptide crosslinked tetrapeptide (A2pm->D-ala) (middle of chain) [periplasm] + 0.01148 Phosphatidylethanolamine (dihexadecanoyl, n-C16:0) [cytosol] + 0.02952 Phosphatidylethanolamine (dihexadecanoyl, n-C16:0) [periplasm] + 0.00364 Phosphatidylethanolamine (dihexadec-9enoyl, n-C16:1) [cytosol] + 0.00936 Phosphatidylethanolamine (dihexadec-9enoyl, n-C16:1) [periplasm] + 0.00224 Phosphatidylethanolamine (dioctadec-11-enoyl, n-C18:1) [cytosol] + 0.00576 Phosphatidylethanolamine (dioctadec-11-enoyl, n-C18:1) [periplasm] + 0.001185 Phosphatidylglycerol (dihexadecanoyl, n-C16:0) [cytosol] + 0.001015 Phosphatidylglycerol (dihexadecanoyl, n-C16:0) [periplasm] + 0.000377 Phosphatidylglycerol (dihexadec-9-enoyl, n-C16:1) [cytosol] + 0.000323 Phosphatidylglycerol (dihexadec-9-enoyl, n-C16:1) [periplasm] + 0.000215 Phosphatidylglycerol (dioctadec-11-enoyl, n-C18:1) [cytosol] + 0.000185 Phosphatidylglycerol (dioctadec-11-enoyl, n-C18:1) [periplasm] + 0.211 L-Phenylalanine [cytosol] + 0.191 L-Proline [cytosol] + 0.444 L-Serine [cytosol] + 0.265 L-Threonine [cytosol] + 0.066 L-Tryptophan [cytosol] + 0.0408 Tetradecanoate (n-C14:0) [cytosol] + 0.066 L-Tyrosine [cytosol] + 0.003 UDPglucose [cytosol] + 0.076 UDPgalactose [cytosol] + 0.001 UDPgalacturonate [cytosol] + 0.107 UTP C9H11N2O15P3 [cytosol] + 0.319 L-Valine [cytosol] => 71.7 ADP C10H12N5O10P2 [cytosol] + 71.7 H+ [cytosol] + 71.7 Phosphate [cytosol] + 0.51169 Diphosphate [cytosol]